# Nucleotide excision repair - Achromobacter sp. 77
KEGG pathway acho03420
Organism: Achromobacter sp. 77 (Prokaryotes > Bacteria > Betaproteobacteria > Achromobacter)
Projected from a reference pathway through KEGG orthologs, so not all of it need apply to this organism.
Only part of this genome's gene assignments is listed here.
Class: Genetic Information Processing > Replication and repair

[Genes]
- ligA (H4P35_05725): NAD-dependent DNA ligase LigA [K01972; EC 6.5.1.2]
- polA (H4P35_07380): DNA polymerase I [K02335; EC 2.7.7.7]
- H4P35_15810: UvrD-helicase domain-containing protein [K03657; EC 5.6.2.4]
- H4P35_17270: ATP-dependent helicase [K03657; EC 5.6.2.4]
- uvrB (H4P35_15630): excinuclease ABC subunit B [K03702]
- uvrC (H4P35_16955): excinuclease ABC subunit C [K03703]
- mfd (H4P35_05660): transcription-repair coupling factor [K03723; EC 5.6.2.4]
- H4P35_14845: ATP-dependent DNA helicase [K10844; EC 5.6.2.3]
